A KEGG organism pathway
Organism: Pandoraea pulmonicola (Prokaryotes > Bacteria > Betaproteobacteria > Pandoraea) (part 6 of 9)
Genes are placed on KEGG's reference pathway by orthology. The organism may not use every step.

[Further reactions]
  Acetoacetyl-CoA <=> (R)-3-Hydroxybutanoyl-CoA. (R)-3-Hydroxybutanoyl-CoA + NADP+ <=> Acetoacetyl-CoA + NADPH + H+ (R01977, EC 1.1.1.36). Catalysed by acetoacetyl-CoA reductase: RO07_21895, RO07_22925.
  D-Erythrose 4-phosphate + Glycerone phosphate <=> Sedoheptulose 1,7-bisphosphate. Sedoheptulose 1,7-bisphosphate <=> Glycerone phosphate + D-Erythrose 4-phosphate (R01829, EC 4.1.2.13). Catalysed by fructose-bisphosphate aldolase, class II: RO07_01830.
  5'-Methylthioadenosine <=> 5-Methylthio-D-ribose. 5'-Methylthioadenosine + H2O <=> Adenine + 5-Methylthio-D-ribose (R01401, EC 3.2.2.9). Catalysed by adenosylhomocysteine nucleosidase: RO07_12845.
  5'-Methylthioadenosine <=> S-Methyl-5-thio-D-ribose 1-phosphate. 5'-Methylthioadenosine + Orthophosphate <=> Adenine + S-Methyl-5-thio-D-ribose 1-phosphate (R01402, EC 2.4.2.28). Catalysed by purine-nucleoside/S-methyl-5'-thioadenosine phosphorylase / adenosine deaminase: RO07_22945.
  4-Methylthio-2-oxobutanoic acid <=> L-Methionine. 4-Methylthio-2-oxobutanoic acid + L-Glutamate <=> L-Methionine + 2-Oxoglutarate (R07396, EC 2.6.1.57). Catalysed by aromatic-amino-acid transaminase: RO07_06965, RO07_11950, RO07_17670.
  Uroporphyrinogen III <=> Precorrin 2. 2 S-Adenosyl-L-methionine + Uroporphyrinogen III <=> 2 S-Adenosyl-L-homocysteine + Precorrin 2 (R03194, EC 2.1.1.107). Catalysed by uroporphyrin-III C-methyltransferase: RO07_02265, RO07_14940.
  Sirohydrochlorin <=> Cobalt-sirohydrochlorin. Sirohydrochlorin + Cobalt ion <=> Cobalt-sirohydrochlorin + 2 H+ (R05807, EC 4.99.1.3). Catalysed by sirohydrochlorin cobaltochelatase: RO07_14945.
  trans-Anhydromevalonate 5-phosphate <=> Isopentenyl phosphate. trans-Anhydromevalonate 5-phosphate <=> Isopentenyl phosphate + CO2 (R12895, EC 4.1.1.126). Catalysed by flavin prenyltransferase: RO07_05945.
  Phosphoenolpyruvate <=> Pyruvate. ATP + Pyruvate <=> ADP + Phosphoenolpyruvate (R00200, EC 2.7.1.40). Catalysed by pyruvate kinase: RO07_01835.
  5-Methylphenazine-1-carboxylate <=> Pyocyanine. 5-Methylphenazine-1-carboxylate + NADH + Oxygen <=> Pyocyanine + NAD+ + CO2 + H2O (R11346, EC 1.14.13.218). Catalysed by 5-methylphenazine-1-carboxylate 1-monooxygenase: RO07_14100.
  5-Oxopentanoate <=> Glutarate. 5-Oxopentanoate + NAD+ + H2O <=> Glutarate + NADH + H+ (R02401, EC 1.2.1.20). Catalysed by succinate-semialdehyde dehydrogenase / glutarate-semialdehyde dehydrogenase: gabD (RO07_01290), RO07_03925, gabD (RO07_14575).
  Glutarate <=> Glutaryl-CoA. Glutarate + Succinyl-CoA <=> Glutaryl-CoA + Succinate (R13035, EC 2.8.3.-). Catalysed by glutaryl-CoA transferase: RO07_24675.
  Glutaryl-CoA <=> Crotonoyl-CoA. Glutaryl-CoA + Electron-transferring flavoprotein <=> Crotonoyl-CoA + Reduced electron-transferring flavoprotein + CO2 (R02488, EC 1.3.8.6). Catalysed by glutaryl-CoA dehydrogenase: RO07_01650.
  D-Lysine <=> 6-Amino-2-oxohexanoate (R13034). Catalysed by D-lysine oxidase: RO07_08815.
  Delta1-Piperideine-2-carboxylate <=> L-Pipecolate. L-Pipecolate + NADP+ <=> Delta1-Piperideine-2-carboxylate + NADPH + H+ (R02203, EC 1.5.1.1). Catalysed by 1-piperideine-2-carboxylate/1-pyrroline-2-carboxylate reductase [NAD(P)H]: RO07_08380.
  L-2-Aminoadipate 6-semialdehyde <=> L-2-Aminoadipate (R13037). Catalysed by L-aminoadipate-semialdehyde dehydrogenase: RO07_11550.
  L-2-Aminoadipate <=> 2-Oxoadipate. L-2-Aminoadipate + 2-Oxoglutarate <=> 2-Oxoadipate + L-Glutamate (R01939, EC 2.6.1.39). Catalysed by 2-aminoadipate transaminase: RO07_11545, RO07_15840, RO07_17560.
  Hydrogenobyrinate a,c diamide <=> Cob(II)yrinate a,c diamide. Hydrogenobyrinate a,c diamide + Cobalt ion + ATP + H2O <=> Cob(II)yrinate a,c diamide + Orthophosphate + ADP + H+ (R05227, EC 6.6.1.2). Catalysed by cobaltochelatase CobS: RO07_12120; cobaltochelatase CobT: RO07_12125.
  D-Glycerate <=> 2-Phospho-D-glycerate. D-Glycerate + ATP <=> 2-Phospho-D-glycerate + ADP (R08572, EC 2.7.1.165). Catalysed by glycerate 2-kinase: RO07_24265.
  Uridine <=> alpha-D-Ribose 1-phosphate. Uridine + Orthophosphate <=> Uracil + alpha-D-Ribose 1-phosphate (R01876, EC 2.4.2.2). Catalysed by purine/pyrimidine-nucleoside phosphorylase: RO07_03325.
  D-Ribulose 1-phosphate <=> Glycerone phosphate. D-Ribulose 1-phosphate <=> Glycerone phosphate + Glycolaldehyde (R12696, EC 4.1.2.17). Catalysed by L-fuculose-phosphate aldolase: RO07_00795.
  Demethylmenaquinol <=> Menaquinol. Demethylmenaquinol + S-Adenosyl-L-methionine <=> Menaquinol + S-Adenosyl-L-homocysteine (R09736, EC 2.1.1.163). Catalysed by demethylmenaquinone methyltransferase / 2-methoxy-6-polyprenyl-1,4-benzoquinol methylase: RO07_12575.
  p-Tolualdehyde <=> Toluate. p-Tolualdehyde + NADP+ + H2O <=> Toluate + NADPH + H+ (R05289, EC 1.2.1.28). Catalysed by benzaldehyde dehydrogenase (NAD): RO07_09560.
  2-Methylbenzaldehyde <=> o-Toluate. 2-Methylbenzaldehyde + NADP+ + H2O <=> o-Toluate + NADPH + H+ (R05663, EC 1.2.1.28). Catalysed by benzaldehyde dehydrogenase (NAD): RO07_09560.
  3-Methylbenzaldehyde <=> m-Methylbenzoate. 3-Methylbenzaldehyde + NADP+ + H2O <=> m-Methylbenzoate + NADPH + H+ (R05664, EC 1.2.1.28). Catalysed by benzaldehyde dehydrogenase (NAD): RO07_09560.
  3,4-Dihydroxy-L-phenylalanine <=> 4,5-seco-Dopa. 3,4-Dihydroxy-L-phenylalanine + Oxygen <=> 4,5-seco-Dopa (R08836, EC 1.13.11.-). Catalysed by 4,5-DOPA dioxygenase extradiol: RO07_04350.
  L-Galactose <=> L-Galactono-1,4-lactone. L-Galactose + NAD+ <=> L-Galactono-1,4-lactone + NADH + H+ (R07675, EC 1.1.1.122). Catalysed by D-threo-aldose 1-dehydrogenase: RO07_16975.
  Oxaloacetate <=> L-Aspartate. L-Aspartate + 2-Oxoglutarate <=> Oxaloacetate + L-Glutamate (R00355, EC 2.6.1.1). Catalysed by aspartate aminotransferase: RO07_15750.
  Pyruvate <=> L-Alanine. L-Alanine + 2-Oxoglutarate <=> Pyruvate + L-Glutamate (R00258, EC 2.6.1.2). Catalysed by alanine-synthesizing transaminase: RO07_19580.
  Anthraniloyl-CoA <=> 2-Methylquinolin-4-ol. Anthraniloyl-CoA + 2 Malonyl-CoA <=> 2-Methylquinolin-4-ol + 3 CO2 + 3 CoA (R12049, EC 2.3.1.-). Catalysed by acyl carrier protein: RO07_04180, RO07_13595.
  Indoleglycerol phosphate <=> Indole. Indoleglycerol phosphate <=> Indole + D-Glyceraldehyde 3-phosphate (R02340, EC 4.2.1.20). Catalysed by tryptophan synthase alpha chain: RO07_18265; tryptophan synthase beta chain: RO07_18255.
  Acetyl phosphate <=> Acetyl-CoA. Acetyl-CoA + Orthophosphate <=> CoA + Acetyl phosphate (R00230, EC 2.3.1.8). Catalysed by phosphate acetyltransferase: RO07_12130.
  Acetate <=> Acetyl-CoA. ATP + Acetate + CoA <=> AMP + Diphosphate + Acetyl-CoA (R00235, EC 6.2.1.1). Catalysed by acetyl-CoA synthetase: RO07_13145, RO07_16390, RO07_23175, RO07_23865.
  5,10-Methylenetetrahydrofolate <=> 5-Methyltetrahydrofolate. 5-Methyltetrahydrofolate + NAD+ <=> 5,10-Methylenetetrahydrofolate + NADH + H+ (R07168, EC 1.5.1.54). Catalysed by methylenetetrahydrofolate reductase (NADH): RO07_09720.
  L-4-Hydroxyphenylglycine + L-Arginine + L-Serine <=> Nocardicin G. 5 ATP + 3 L-4-Hydroxyphenylglycine + L-Arginine + L-Serine + H2O <=> 5 AMP + 5 Diphosphate + Nocardicin G + L-4-Hydroxyphenylglycyl-L-arginine (R10880). Catalysed by MbtH protein: RO07_24110.
  Fumarate <=> Succinate. Fumarate + Coenzyme M + Coenzyme B <=> Succinate + Coenzyme M 7-mercaptoheptanoylthreonine-phosphate heterodisulfide (R10660, EC 1.3.4.1). Catalysed by fumarate reductase (CoM/CoB) subunit B: RO07_01465.
  2-Dehydro-3-deoxy-D-gluconate <=> 2-Dehydro-3-deoxy-6-phospho-D-gluconate. ATP + 2-Dehydro-3-deoxy-D-gluconate <=> ADP + 2-Dehydro-3-deoxy-6-phospho-D-gluconate (R01541, EC 2.7.1.45). Catalysed by 2-dehydro-3-deoxygluconokinase: RO07_22910.
  O-Phospho-L-serine <=> N-[(2S)-2-Amino-2-carboxyethyl]-L-glutamate. O-Phospho-L-serine + L-Glutamate <=> N-[(2S)-2-Amino-2-carboxyethyl]-L-glutamate + Orthophosphate (R11705, EC 2.5.1.140). Catalysed by N-(2-amino-2-carboxyethyl)-L-glutamate synthase: RO07_10960.
  Phosphoenolpyruvate <=> 3-Phosphonopyruvate (R00661, EC 5.4.2.9). Catalysed by phosphoenolpyruvate phosphomutase: RO07_15785, RO07_16160.
  3-Phosphonopyruvate <=> Phosphonoacetaldehyde. 3-Phosphonopyruvate <=> Phosphonoacetaldehyde + CO2 (R04053, EC 4.1.1.82). Catalysed by phosphonopyruvate decarboxylase: RO07_16155.
  Thiamin monophosphate <=> Thiamine. Thiamin monophosphate + H2O <=> Thiamine + Orthophosphate (R02135, EC 3.1.3.100). Catalysed by ribosome biogenesis GTPase / thiamine phosphate phosphatase: RO07_17355.
  2-trans,6-trans-Farnesal <=> Farnesoic acid. 2-trans,6-trans-Farnesal + NAD+ + H2O <=> Farnesoic acid + NADH + H+ (R08146, EC 1.2.1.3). Catalysed by aldehyde dehydrogenase (NAD+): RO07_00865, RO07_15425, RO07_20170.
  3-Ureidopropionate <=> beta-Alanine. 3-Ureidopropionate + H2O <=> beta-Alanine + CO2 + Ammonia (R00905, EC 3.5.1.6). Catalysed by beta-ureidopropionase / N-carbamoyl-L-amino-acid hydrolase: RO07_09065, RO07_11520, RO07_17150.
  (R)-3-Ureidoisobutyrate <=> (R)-3-Amino-2-methylpropanoate. (R)-3-Ureidoisobutyrate + H2O <=> (R)-3-Amino-2-methylpropanoate + CO2 + Ammonia (R04666, EC 3.5.1.6). Catalysed by beta-ureidopropionase / N-carbamoyl-L-amino-acid hydrolase: RO07_09065, RO07_11520, RO07_17150.
  Naphthalene <=> cis-1,2-Dihydronaphthalene-1,2-diol. Naphthalene + Oxygen + NADH + H+ <=> cis-1,2-Dihydronaphthalene-1,2-diol + NAD+ (R02968, EC 1.14.12.12). Catalysed by naphthalene 1,2-dioxygenase ferredoxin component: RO07_03170; naphthalene 1,2-dioxygenase ferredoxin reductase component: RO07_03185.
  2,5-Dihydroxypyridine <=> N-Formylmaleamic acid. 2,5-Dihydroxypyridine + Oxygen <=> N-Formylmaleamic acid (R09125, EC 1.13.11.9). Catalysed by 2,5-dihydroxypyridine 5,6-dioxygenase: RO07_01615.
  Maleic acid <=> Fumarate (R01087, EC 5.2.1.1). Catalysed by maleate isomerase: RO07_24805.
  L-Threonine <=> 2-Oxobutanoate. L-Threonine <=> 2-Oxobutanoate + Ammonia (R00996, EC 4.3.1.19). Catalysed by threonine dehydratase: RO07_12530, RO07_22875.
  S-Adenosyl-L-homocysteine <=> S-Ribosyl-L-homocysteine. S-Adenosyl-L-homocysteine + H2O <=> S-Ribosyl-L-homocysteine + Adenine (R00194, EC 3.2.2.9). Catalysed by adenosylhomocysteine nucleosidase: RO07_12845.
  7,8-Dihydroneopterin 3'-triphosphate <=> 6-Pyruvoyltetrahydropterin. 7,8-Dihydroneopterin 3'-triphosphate <=> 6-Pyruvoyltetrahydropterin + Triphosphate (R04286, EC 4.2.3.12). Catalysed by 6-pyruvoyltetrahydropterin/6-carboxytetrahydropterin synthase: RO07_09275, RO07_10285.
  L-Serine <=> O-Acetyl-L-serine. L-Serine + Acetyl-CoA <=> O-Acetyl-L-serine + CoA (R00586, EC 2.3.1.30). Catalysed by serine O-acetyltransferase: RO07_18390, RO07_21490.
  Ammonia <=> L-Glutamine. ATP + L-Glutamate + Ammonia <=> ADP + Orthophosphate + L-Glutamine (R00253, EC 6.3.1.2). Catalysed by glutamine synthetase: RO07_09355, RO07_19110.
  (2R)-3-Sulfolactate <=> 3-Sulfopyruvate. (2R)-3-Sulfolactate + NAD+ <=> 3-Sulfopyruvate + NADH + H+ (R07136, EC 1.1.1.37). Catalysed by malate dehydrogenase: RO07_18175.
  3-Oxopropanoate <=> Acetyl-CoA. 3-Oxopropanoate + CoA + NAD+ <=> Acetyl-CoA + CO2 + NADH + H+ (R00705, EC 1.2.1.18, 1.2.1.27). Catalysed by malonate-semialdehyde dehydrogenase (acetylating) / methylmalonate-semialdehyde dehydrogenase: RO07_04600, RO07_08310, RO07_09870.
  3-Oxopropanoate <=> Acetyl-CoA. 3-Oxopropanoate + CoA + NADP+ <=> Acetyl-CoA + CO2 + NADPH + H+ (R00706, EC 1.2.1.18). Catalysed by malonate-semialdehyde dehydrogenase (acetylating) / methylmalonate-semialdehyde dehydrogenase: RO07_04600, RO07_08310, RO07_09870.
  3,4-Dihydroxyphenylacetate <=> 2-Hydroxy-5-carboxymethylmuconate semialdehyde. 3,4-Dihydroxyphenylacetate + Oxygen <=> 2-Hydroxy-5-carboxymethylmuconate semialdehyde (R03303, EC 1.13.11.15). Catalysed by 3,4-dihydroxyphenylacetate 2,3-dioxygenase: RO07_06990.
  2,3-Dihydroxy-p-cumate <=> 2-Hydroxy-3-carboxy-6-oxo-7-methylocta-2,4-dienoate. 2,3-Dihydroxy-p-cumate + Oxygen <=> 2-Hydroxy-3-carboxy-6-oxo-7-methylocta-2,4-dienoate (R05248, EC 1.13.11.-). Catalysed by 2,3-dihydroxy-p-cumate/2,3-dihydroxybenzoate 3,4-dioxygenase: RO07_11595.
  2-Hydroxy-3-carboxy-6-oxo-7-methylocta-2,4-dienoate <=> 2-Hydroxy-6-oxo-7-methylocta-2,4-dienoate. 2-Hydroxy-3-carboxy-6-oxo-7-methylocta-2,4-dienoate <=> 2-Hydroxy-6-oxo-7-methylocta-2,4-dienoate + CO2 (R05377, EC 4.1.1.-). Catalysed by HCOMODA/2-hydroxy-3-carboxy-muconic semialdehyde decarboxylase: RO07_11600.
  Acetoacetate <=> (R)-3-Hydroxybutanoate. (R)-3-Hydroxybutanoate + NAD+ <=> Acetoacetate + NADH + H+ (R01361, EC 1.1.1.30). Catalysed by 3-hydroxybutyrate dehydrogenase: RO07_05970, RO07_15710, RO07_23470.
  L-Serine <=> Pyruvate. L-Serine <=> Pyruvate + Ammonia (R00220, EC 4.3.1.17, 4.3.1.19). Catalysed by L-serine dehydratase: RO07_07670; threonine dehydratase: RO07_12530, RO07_22875.
  3-Aminopropanal <=> beta-Alanine. 3-Aminopropanal + NAD+ + H2O <=> beta-Alanine + NADH + H+ (R00904, EC 1.2.1.3). Catalysed by aldehyde dehydrogenase (NAD+): RO07_00865, RO07_15425, RO07_20170.
  8-Amino-7-(carboxyamino)nonanoate <=> Dethiobiotin. 8-Amino-7-(carboxyamino)nonanoate + ATP <=> Dethiobiotin + ADP + Orthophosphate (R12934, EC 6.3.3.3). Catalysed by dethiobiotin synthetase: RO07_10470.
  CDP-4-dehydro-6-deoxy-D-glucose <=> CDP-4-dehydro-3,6-dideoxy-D-glucose. CDP-4-dehydro-3,6-dideoxy-D-glucose + NAD+ + H2O <=> CDP-4-dehydro-6-deoxy-D-glucose + NADH + H+ (R03391, EC 1.17.1.1). Catalysed by CDP-4-dehydro-6-deoxyglucose reductase, E3: RO07_03010, RO07_16280, RO07_25030.
  CDP-4-dehydro-6-deoxy-D-glucose <=> CDP-4-dehydro-3,6-dideoxy-D-glucose. CDP-4-dehydro-3,6-dideoxy-D-glucose + NADP+ + H2O <=> CDP-4-dehydro-6-deoxy-D-glucose + NADPH + H+ (R03392, EC 1.17.1.1). Catalysed by CDP-4-dehydro-6-deoxyglucose reductase, E3: RO07_03010, RO07_16280, RO07_25030.
  L-Histidine <=> Hercynine. L-Histidine + 3 S-Adenosyl-L-methionine + H+ <=> Hercynine + 3 S-Adenosyl-L-homocysteine (R01169, EC 2.1.1.44). Catalysed by L-histidine Nalpha-methyltransferase: RO07_03770.
  Decaprenol phosphate + UDP-N-acetyl-D-glucosamine <=> GlcNAc-pyrophosphoryldecaprenol. UDP-N-acetyl-D-glucosamine + Decaprenol phosphate <=> UMP + GlcNAc-pyrophosphoryldecaprenol (R12075, EC 2.7.8.35). Catalysed by UDP-GlcNAc:undecaprenyl-phosphate/decaprenyl-phosphate GlcNAc-1-phosphate transferase: RO07_04815.
  1D-myo-Inositol 3-phosphate <=> myo-Inositol. 1D-myo-Inositol 3-phosphate + H2O <=> myo-Inositol + Orthophosphate (R01187, EC 3.1.3.25). Catalysed by myo-inositol-1(or 4)-monophosphatase: RO07_18380.
  (S)-Malate <=> Pyruvate + CO2. (S)-Malate + NADP+ <=> Pyruvate + CO2 + NADPH + H+ (R00216, EC 1.1.1.40). Catalysed by malate dehydrogenase (oxaloacetate-decarboxylating)(NADP+): RO07_02930, RO07_05295, RO07_07210.
  2-Oxo-2,3-dihydrofuran-5-acetate <=> 3-Oxoadipate. 2-Oxo-2,3-dihydrofuran-5-acetate + H2O <=> 3-Oxoadipate (R02991, EC 3.1.1.24). Catalysed by 3-oxoadipate enol-lactonase: RO07_10615, RO07_14200, RO07_17230.
  1-Acyl-sn-glycerol 3-phosphate <=> Phosphatidate. Phosphatidate + CoA <=> 1-Acyl-sn-glycerol 3-phosphate + Acyl-CoA (R02241, EC 2.3.1.51). Catalysed by 1-acyl-sn-glycerol-3-phosphate acyltransferase: RO07_04825, RO07_05125.
  cis-4-Hydroxy-D-proline <=> 1-Pyrroline-4-hydroxy-2-carboxylate. cis-4-Hydroxy-D-proline + Acceptor <=> 1-Pyrroline-4-hydroxy-2-carboxylate + Reduced acceptor (R11428, EC 1.5.99.-). Catalysed by D-hydroxyproline dehydrogenase subunit gamma: RO07_24140.
  2,5-Dioxopentanoate <=> 2-Oxoglutarate. 2,5-Dioxopentanoate + NADP+ + H2O <=> 2-Oxoglutarate + NADPH + H+ (R00264, EC 1.2.1.26, 1.2.1.3). Catalysed by aldehyde dehydrogenase (NAD+): RO07_00865, RO07_15425, RO07_20170; 2,5-dioxopentanoate dehydrogenase: RO07_03810.
  N6-Hydroxy-L-lysine <=> N6-Acetyl-N6-hydroxy-L-lysine. Acetyl-CoA + N6-Hydroxy-L-lysine <=> CoA + N6-Acetyl-N6-hydroxy-L-lysine (R03168, EC 2.3.1.102). Catalysed by acetyl CoA:N6-hydroxylysine acetyl transferase: RO07_24040.
  Prephenate <=> 3-(4-Hydroxyphenyl)pyruvate. Prephenate + NAD+ <=> 3-(4-Hydroxyphenyl)pyruvate + CO2 + NADH + H+ (R01728, EC 1.3.1.12). Catalysed by prephenate dehydrogenase: RO07_15075.
  Succinate semialdehyde <=> Succinate. Succinate semialdehyde + NAD+ + H2O <=> Succinate + NADH + H+ (R00713, EC 1.2.1.16). Catalysed by succinate-semialdehyde dehydrogenase / glutarate-semialdehyde dehydrogenase: gabD, RO07_03925.
  Succinate semialdehyde <=> Succinate. Succinate semialdehyde + NADP+ + H2O <=> Succinate + NADPH + H+ (R00714, EC 1.2.1.16, 1.2.1.79). Catalysed by succinate-semialdehyde dehydrogenase / glutarate-semialdehyde dehydrogenase: gabD, RO07_03925.
  Prephenate <=> L-Arogenate. Oxaloacetate + L-Arogenate <=> L-Aspartate + Prephenate (R01731, EC 2.6.1.57). Catalysed by aromatic-amino-acid transaminase: RO07_06965, RO07_11950, RO07_17670.
  1-Acylglycerol <=> Glycerol. 1-Acylglycerol + H2O <=> Glycerol + Fatty acid (R01351, EC 3.1.1.23). Catalysed by acylglycerol lipase: RO07_15160.
  Benzaldehyde <=> Benzoate. Benzaldehyde + NAD+ + H2O <=> Benzoate + NADH + H+ (R01419, EC 1.2.1.28). Catalysed by benzaldehyde dehydrogenase (NAD): RO07_09560.
  Phthalate <=> cis-4,5-Dihydroxycyclohexa-1(6),2-diene-1,2-dicarboxylate. Phthalate + Oxygen + NADH + H+ <=> cis-4,5-Dihydroxycyclohexa-1(6),2-diene-1,2-dicarboxylate + NAD+ (R03630, EC 1.14.12.7). Catalysed by phthalate 4,5-dioxygenase: RO07_06175.
  L-Arogenate <=> L-Phenylalanine. L-Arogenate <=> L-Phenylalanine + H2O + CO2 (R00691, EC 4.2.1.51, 4.2.1.91). Catalysed by cyclohexadienyl dehydratase: RO07_07615; chorismate mutase / prephenate dehydratase: RO07_15070.
  UDP-glucuronate <=> UDP-D-xylose. UDP-glucuronate <=> UDP-D-xylose + CO2 (R01384, EC 4.1.1.35). Catalysed by UDP-glucuronate decarboxylase: RO07_21290.
  Betaine aldehyde <=> Betaine. Betaine aldehyde + NAD+ + H2O <=> Betaine + NADH + 2 H+ (R02565, EC 1.2.1.8). Catalysed by betaine-aldehyde dehydrogenase: RO07_15695.
  Betaine aldehyde <=> Betaine. Betaine aldehyde + NADP+ + H2O <=> Betaine + NADPH + 2 H+ (R02566, EC 1.2.1.8). Catalysed by betaine-aldehyde dehydrogenase: RO07_15695.
  Starch <=> D-Glucose 1-phosphate. Starch + Orthophosphate <=> Amylose + D-Glucose 1-phosphate (R02111, EC 2.4.1.1). Catalysed by 4-alpha-glucanotransferase: RO07_21250.
  D-Glucose 1-phosphate <=> D-Glucose 6-phosphate (R08639, EC 5.4.2.2). Catalysed by phosphomannomutase / phosphoglucomutase: RO07_04785.
  UDP-N-acetyl-alpha-D-glucosamine <=> UDP-N-acetyl-D-mannosamine (R00420, EC 5.1.3.14). Catalysed by UDP-N-acetylglucosamine 2-epimerase (non-hydrolysing): RO07_06140.
  Hexadecanoic acid <=> Palmitoyl-CoA. ATP + Hexadecanoic acid + CoA <=> AMP + Palmitoyl-CoA + Diphosphate (R01280, EC 6.2.1.3). Catalysed by long-chain-fatty-acid---CoA ligase: RO07_01525, RO07_03355, RO07_11715, RO07_22430, RO07_24030.
  Ubiquinone + NADH + H+ => Ubiquinol + NAD+. Ubiquinone + NADH + H+ + 4 H+ <=> Ubiquinol + NAD+ + 4 H+ (R11945, EC 7.1.1.2). Catalysed by NADH-quinone oxidoreductase subunit A: RO07_17975; NADH-quinone oxidoreductase subunit B: RO07_17980; NADH-quinone oxidoreductase subunit C: RO07_17985; NADH-quinone oxidoreductase subunit D: RO07_17990; NADH-quinone oxidoreductase subunit E: RO07_17995; NADH-quinone oxidoreductase subunit F: RO07_18000; NADH-quinone oxidoreductase subunit G: RO07_18005; NADH-quinone oxidoreductase subunit H: RO07_18010; NADH-quinone oxidoreductase subunit I: RO07_18015; NADH-quinone oxidoreductase subunit J: RO07_18020; NADH-quinone oxidoreductase subunit K: RO07_18025; NADH-quinone oxidoreductase subunit L: RO07_18030; NADH-quinone oxidoreductase subunit M: RO07_18035; NADH-quinone oxidoreductase subunit N: RO07_18040.
  D-Ribose 5-phosphate <=> 5-Phospho-alpha-D-ribose 1-diphosphate. ATP + D-Ribose 5-phosphate <=> AMP + 5-Phospho-alpha-D-ribose 1-diphosphate (R01049, EC 2.7.6.1). Catalysed by ribose-phosphate pyrophosphokinase: RO07_11160.
  Thiosulfate <=> Sulfate. Thiosulfate + 5 H2O + 8 Ferricytochrome c <=> 2 Sulfate + 8 Ferrocytochrome c + 10 H+ (R10151). Catalysed by L-cysteine S-thiosulfotransferase: RO07_07485; L-cysteine S-thiosulfotransferase: RO07_07480; S-sulfosulfanyl-L-cysteine sulfohydrolase: RO07_07470; sulfane dehydrogenase subunit SoxC: RO07_07510; sulfur-oxidizing protein SoxY: RO07_07495; sulfur-oxidizing protein SoxZ: RO07_07490; S-disulfanyl-L-cysteine oxidoreductase SoxD: RO07_07505.
  Hydrogen sulfide <=> Sulfur. Hydrogen sulfide + 2 Ferricytochrome c <=> Sulfur + 2 Ferrocytochrome c + 2 H+ (R09499, EC 1.8.2.3). Catalysed by sulfide dehydrogenase [flavocytochrome c] flavoprotein chain: RO07_07525.
  2-Oxoadipate <=> Glutaryl-CoA. 2-Oxoadipate + CoA + NAD+ <=> Glutaryl-CoA + CO2 + NADH + H+ (R01933, EC 1.2.1.-). Catalysed by dihydrolipoyl dehydrogenase: RO07_18760, RO07_23105; 2-oxoglutarate dehydrogenase E2 component (dihydrolipoamide succinyltransferase): RO07_23110.
  Malonyl-[acyl-carrier protein] + Hexadecanoyl-[acp] <=> 3-Oxostearoyl-[acp]. Hexadecanoyl-[acp] + Malonyl-[acyl-carrier protein] <=> 3-Oxostearoyl-[acp] + Acyl-carrier protein + CO2 (R07762, EC 2.3.1.179). Catalysed by 3-oxoacyl-[acyl-carrier-protein] synthase II: RO07_04175.
  3-Oxostearoyl-[acp] <=> (3R)-3-Hydroxyoctadecanoyl-[acyl-carrier protein]. 3-Oxostearoyl-[acp] + NADPH + H+ <=> (3R)-3-Hydroxyoctadecanoyl-[acyl-carrier protein] + NADP+ (R07763, EC 1.1.1.100). Catalysed by 3-oxoacyl-[acyl-carrier protein] reductase: RO07_02600, RO07_03195, fabG, RO07_11710, RO07_19195, RO07_22415, RO07_24335.
  (3R)-3-Hydroxyoctadecanoyl-[acyl-carrier protein] <=> (2E)-Octadecenoyl-[acp]. (3R)-3-Hydroxyoctadecanoyl-[acyl-carrier protein] <=> (2E)-Octadecenoyl-[acp] + H2O (R07764, EC 2.3.1.-, 4.2.1.-). Catalysed by 3-hydroxyacyl-[acyl-carrier-protein] dehydratase: RO07_19865.
  (2E)-Octadecenoyl-[acp] <=> Octadecanoyl-[acyl-carrier protein]. (2E)-Octadecenoyl-[acp] + NADH + H+ <=> Octadecanoyl-[acyl-carrier protein] + NAD+ (R07765, EC 1.3.1.9). Catalysed by enoyl-[acyl-carrier protein] reductase II: RO07_12225.
  Retinol <=> Retinal. Retinol + NAD+ <=> Retinal + NADH + H+ (R02124, EC 1.1.1.1). Catalysed by alcohol dehydrogenase: RO07_19970; S-(hydroxymethyl)glutathione dehydrogenase / alcohol dehydrogenase: RO07_04520.
  CoA <=> Acyl-carrier protein. CoA + Apo-[acyl-carrier protein] <=> Adenosine 3',5'-bisphosphate + Acyl-carrier protein (R01625, EC 2.7.8.7, 2.7.8.-). Catalysed by holo-[acyl-carrier protein] synthase: RO07_04115; 4'-phosphopantetheinyl transferase: RO07_15820, RO07_25530.
  Acetyl-CoA <=> Malonyl-CoA. Malonyl-CoA <=> Acetyl-CoA + CO2 (R00233, EC 4.1.1.9). Catalysed by malonyl-CoA decarboxylase: RO07_15020.
  Acetoacetyl-CoA <=> Acetoacetate. Succinyl-CoA + Acetoacetate <=> Succinate + Acetoacetyl-CoA (R00410, EC 2.8.3.5). Catalysed by 3-oxoacid CoA-transferase subunit A: RO07_23480; 3-oxoacid CoA-transferase subunit B: RO07_23475.
  Acetoacetyl-CoA <=> (S)-3-Hydroxybutanoyl-CoA. (S)-3-Hydroxybutanoyl-CoA + NADP+ <=> Acetoacetyl-CoA + NADPH + H+ (R01976, EC 1.1.1.157). Catalysed by 3-hydroxybutyryl-CoA dehydrogenase: RO07_10350, RO07_18095.
  (R)-3-Hydroxybutanoyl-CoA <=> Poly-beta-hydroxybutyrate. n (R)-3-Hydroxybutanoyl-CoA <=> Poly-beta-hydroxybutyrate + n CoA (R04254, EC 2.3.1.304). Catalysed by poly[(R)-3-hydroxyalkanoate] polymerase subunit PhaC: RO07_22935.
  Poly-beta-hydroxybutyrate <=> (R)-3-((R)-3-Hydroxybutanoyloxy)butanoate. Poly-beta-hydroxybutyrate + H2O <=> Poly[(R)-3-hydroxybutanoate]x + (R)-3-((R)-3-Hydroxybutanoyloxy)butanoate (R05118, EC 3.1.1.75). Catalysed by poly(3-hydroxybutyrate) depolymerase: RO07_17665.
  Crotonoyl-CoA <=> Butanoyl-CoA. Butanoyl-CoA + NAD+ <=> Crotonoyl-CoA + NADH + H+ (R01171, EC 1.3.1.44). Catalysed by enoyl-[acyl-carrier protein] reductase / trans-2-enoyl-CoA reductase (NAD+): RO07_01555.
  3-Oxopropanoate <=> beta-Alanine. L-Alanine + 3-Oxopropanoate <=> Pyruvate + beta-Alanine (R00907, EC 2.6.1.18). Catalysed by beta-alanine--pyruvate transaminase: RO07_09865.
  Propanoyl-CoA <=> Propanoyl phosphate. Propanoyl-CoA + Orthophosphate <=> Propanoyl phosphate + CoA (R00921, EC 2.3.1.8). Catalysed by phosphate acetyltransferase: RO07_12130.
  Methylmalonate <=> (R)-Methylmalonyl-CoA. Methylmalonate + CoA + ATP <=> (R)-Methylmalonyl-CoA + AMP + Diphosphate (R03383, EC 6.2.1.-). Catalysed by malonyl-CoA/methylmalonyl-CoA synthetase: RO07_15030.
  Propanoyl-CoA <=> 2-Methylacetoacetyl-CoA. Propanoyl-CoA + Acetyl-CoA <=> CoA + 2-Methylacetoacetyl-CoA (R00927, EC 2.3.1.16). Catalysed by acetyl-CoA acyltransferase: RO07_12650.
  2,5-Dichloro-4-oxohex-2-enedioate <=> 2,5-Dichloro-carboxymethylenebut-2-en-4-olide. 2,5-Dichloro-carboxymethylenebut-2-en-4-olide + H2O <=> 2,5-Dichloro-4-oxohex-2-enedioate (R06835, EC 3.1.1.45). Catalysed by carboxymethylenebutenolidase: RO07_06955, RO07_07590, RO07_24570.
  Fumarate <=> L-Aspartate. L-Aspartate <=> Fumarate + Ammonia (R00490, EC 4.3.1.1). Catalysed by aspartate ammonia-lyase: RO07_15540.
  L-Glutamate <=> L-Glutamine. L-Glutamine + H2O <=> L-Glutamate + Ammonia (R00256, EC 6.3.5.5). Catalysed by carbamoyl-phosphate synthase large subunit: RO07_00150; carbamoyl-phosphate synthase small subunit: RO07_00160.
  L-Glutamate <=> D-Glutamate (R00260, EC 5.1.1.3). Catalysed by glutamate racemase: RO07_13120.
  2-Oxoglutarate <=> L-Glutamate. 2 L-Glutamate + NADP+ <=> L-Glutamine + 2-Oxoglutarate + NADPH + H+ (R00114, EC 1.4.1.13). Catalysed by glutamate synthase (NADPH) large chain: RO07_06645; glutamate synthase (NADPH) small chain: gltD.
  L-Glutamate <=> (S)-1-Pyrroline-5-carboxylate. (S)-1-Pyrroline-5-carboxylate + NAD+ + 2 H2O <=> L-Glutamate + NADH + H+ (R00707, EC 1.2.1.88). Catalysed by RHH-type transcriptional regulator, proline utilization regulon repressor / proline dehydrogenase / delta 1-pyrroline-5-carboxylate dehydrogenase: putA.
  2-Oxoglutarate <=> L-Glutamate. L-Glutamate + NAD+ + H2O <=> 2-Oxoglutarate + Ammonia + NADH + H+ (R00243, EC 1.4.1.2, 1.4.1.3). Catalysed by glutamate dehydrogenase (NAD(P)+): RO07_12675; glutamate dehydrogenase: RO07_00400.
  Glycine + 2-Oxoglutarate <=> Glyoxylate + L-Glutamate. Glycine + H2O + Oxygen <=> Glyoxylate + Ammonia + Hydrogen peroxide (R00366, EC 1.4.3.3). Catalysed by D-amino-acid oxidase: RO07_10990.
  Glyoxylate <=> 2-Hydroxy-3-oxopropanoate. 2 Glyoxylate <=> 2-Hydroxy-3-oxopropanoate + CO2 (R00013, EC 4.1.1.47). Catalysed by tartronate-semialdehyde synthase: RO07_19480.
  Glyoxylate <=> Glycolate. Glycolate + NADP+ <=> Glyoxylate + NADPH + H+ (R00465, EC 1.1.1.79). Catalysed by glyoxylate/hydroxypyruvate/2-ketogluconate reductase: RO07_04285, RO07_12805; glyoxylate/hydroxypyruvate reductase: RO07_10410, RO07_11695.
  (4R)-4-Hydroxy-2-oxoglutarate <=> L-erythro-4-Hydroxyglutamate. L-erythro-4-Hydroxyglutamate + 2-Oxoglutarate <=> (4R)-4-Hydroxy-2-oxoglutarate + L-Glutamate (R05052, EC 2.6.1.1). Catalysed by aspartate aminotransferase: RO07_15750.
  L-erythro-4-Hydroxyglutamate <=> L-1-Pyrroline-3-hydroxy-5-carboxylate. L-1-Pyrroline-3-hydroxy-5-carboxylate + NAD+ + 2 H2O <=> L-erythro-4-Hydroxyglutamate + NADH + H+ (R04444, EC 1.2.1.88). Catalysed by RHH-type transcriptional regulator, proline utilization regulon repressor / proline dehydrogenase / delta 1-pyrroline-5-carboxylate dehydrogenase: putA.
  L-erythro-4-Hydroxyglutamate <=> L-1-Pyrroline-3-hydroxy-5-carboxylate. L-1-Pyrroline-3-hydroxy-5-carboxylate + NADP+ + 2 H2O <=> L-erythro-4-Hydroxyglutamate + NADPH + H+ (R04445, EC 1.2.1.88). Catalysed by RHH-type transcriptional regulator, proline utilization regulon repressor / proline dehydrogenase / delta 1-pyrroline-5-carboxylate dehydrogenase: putA.
  L-erythro-4-Hydroxyglutamate <=> L-4-Hydroxyglutamate semialdehyde. L-erythro-4-Hydroxyglutamate + NADH + H+ <=> L-4-Hydroxyglutamate semialdehyde + NAD+ + H2O (R05051, EC 1.2.1.88). Catalysed by RHH-type transcriptional regulator, proline utilization regulon repressor / proline dehydrogenase / delta 1-pyrroline-5-carboxylate dehydrogenase: putA.
  (4R)-4-Hydroxy-2-oxoglutarate <=> L-erythro-4-Hydroxyglutamate. D-Aspartate + (4R)-4-Hydroxy-2-oxoglutarate <=> Oxaloacetate + L-erythro-4-Hydroxyglutamate (R05053, EC 2.6.1.21). Catalysed by D-alanine transaminase: RO07_10760.
  Glyoxylate <=> Glycolate. Glycolate + Acceptor <=> Glyoxylate + Reduced acceptor (R00476, EC 1.1.99.14). Catalysed by glycolate dehydrogenase FAD-linked subunit: RO07_03585, RO07_04330; glycolate dehydrogenase FAD-binding subunit: RO07_03595, RO07_04335; glycolate dehydrogenase iron-sulfur subunit: RO07_04340.
  L-Serine + Glyoxylate <=> Glycine + Hydroxypyruvate. L-Serine + Pyruvate <=> Hydroxypyruvate + L-Alanine (R00585, EC 2.6.1.51). Catalysed by alanine-glyoxylate transaminase / serine-glyoxylate transaminase / serine-pyruvate transaminase: RO07_01270.
  Pyridoxine <=> Pyridoxine phosphate. ATP + Pyridoxine <=> ADP + Pyridoxine phosphate (R01909, EC 2.7.1.35). Catalysed by pyridoxine kinase: RO07_19035.
  Hydroxypyruvate <=> 2-Hydroxy-3-oxopropanoate (R01394, EC 5.3.1.22). Catalysed by hydroxypyruvate isomerase: RO07_19475.
  Glycine <=> L-2-Amino-3-oxobutanoic acid. Acetyl-CoA + Glycine <=> CoA + L-2-Amino-3-oxobutanoic acid (R00371, EC 2.3.1.29). Catalysed by glycine C-acetyltransferase: RO07_04980.

Name of this pathway: Metabolic pathways - Pandoraea pulmonicola
KEGG pathway ppul01100
